Leptolyngbya_sp.O-77 (paromita98/RECONSTRUCTION-OF-GENOME-SCALE-METABOLIC-MODEL): NAD de novo biosynthesis IV (anaerobic)
Organism: an organism or community that the file does not name
6 reactions and 3 genes.

reaction | equation | compartment | EC | gene rule | PMID
rxn00105_c0: ATP:nicotinamide-nucleotide adenylyltransferase | ATP + Nicotinamide ribonucleotide <-> PPi + NAD | cytosol | 2.7.7.18 | - | -
rxn02988_c0: glycerone phosphate:iminosuccinate alkyltransferase (cyclizing) | Iminoaspartate + Glycerone-phosphate -> 2 H2O + Phosphate + Quinolinate | cytosol | 2.5.1.72 | NZ_AP017367_1_2724753_2723800 | -
rxn02402_c0: Nicotinate-nucleotide:pyrophosphate phosphoribosyltransferase (carboxylating) | H+ + PRPP + Quinolinate -> PPi + CO2 + Nicotinate ribonucleotide | cytosol | 2.4.2.19 | NZ_AP017367_1_669687_668854 | -
rxn02155_c0: ATP:nicotinamide-nucleotide adenylyltransferase | ATP + Nicotinate ribonucleotide <-> PPi + Deamido-NAD | cytosol | 2.7.7.18 | - | -
rxn00138_c0: deamido-NAD+:ammonia ligase (AMP-forming) | NH3 + ATP + Deamido-NAD -> PPi + 2 H+ + NAD + AMP | cytosol | 6.3.5.1 | NZ_AP017367_1_2982572_2984302 | -
rxn00190_c0: Deamido-NAD+:L-glutamine amido-ligase (AMP-forming) | H2O + ATP + L-Glutamine + Deamido-NAD -> PPi + 2 H+ + NAD + L-Glutamate + AMP | cytosol | 6.3.5.1 | NZ_AP017367_1_2982572_2984302 | -